beta-Alanine metabolism in an organism or community that the file does not name
Subsystem of Bacteroidota (hariszaf/metabolic_toy_model), a genome-scale metabolic model of an organism or community that the file does not name. It holds 3 reactions and 5 genes.
The model file names no subsystems; reactions are grouped by the subsystem or pathway that their identifiers have in BiGG, VMH, KEGG or MetaCyc, so a group may be only a fragment of its pathway.

1. L-aspartate 1-carboxy-lyase (beta-alanine-forming) (rxn00346_c0), EC 4.1.1.11, 4.1.1.15
   L-Aspartate + H+ → CO2 + beta-Alanine  (cytosol)
   Genes: ENSB:R0Ww2UtQSKbbWIK

2. 3-aminopropanal:NAD+ oxidoreductase (rxn00653_c0), EC 1.2.1.-, 1.2.1.19, 1.2.1.3
   NADH + 2 H+ + beta-Alanine ⇌ H2O + NAD + 3-Aminopropanal  (cytosol)
   Genes: ENSB:2mEobe030VhcM9O or ENSB:Oe_3eV9fG0fPT45 or ENSB:0kwIGRtwHLNm5x8

3. (R)-Pantoate:beta-alanine ligase (AMP-forming) (rxn01791_c0), EC 6.3.2.1
   ATP + beta-Alanine + Pantoate → PPi + AMP + 2 H+ + PAN  (cytosol)
   Genes: ENSB:M_KCTH7Iupsffv7